Phenylobacterium-zucineum (paromita98/RECONSTRUCTION-OF-GENOME-SCALE-METABOLIC-MODEL): heme b biosynthesis V (aerobic)
Organism: Phenylobacterium zucineum
4 reactions and 2 genes.

1. Uroporphyrinogen-III carboxy-lyase (rxn02288_c0), EC 4.1.1.37
   4 H+ + UroporphyrinogenIII => 4 CO2 + CoproporphyrinogenIII  (cytosol)
   Genes: NC_011144_1_3995726_3994731

2. Coproporphyrinogen:oxygen oxidoreductase(decarboxylating) (rxn02303_c0), EC 1.3.3.3
   2 H+ + O2 + CoproporphyrinogenIII => 2 CO2 + 2 H2O + ProtoporphyrinogenIX  (cytosol)
   Genes: NC_011144_1_3286702_3287532

3. coproporphyrinogen oxidase (rxn12220_c0), EC 1.3.3.3
   2 H+ + 2 O2 + CoproporphyrinogenIII => 2 CO2 + 2 H2O2 + ProtoporphyrinogenIX  (cytosol)
   Genes: NC_011144_1_3286702_3287532

4. Uroporphyrinogen I carboxy-lyase (rxn03384_c0), EC 4.1.1.37
   4 H+ + UroporphyrinogenI => 4 CO2 + CoproporphyrinogenI  (cytosol)
   Genes: NC_011144_1_3995726_3994731

Genes: NC_011144_1_3995726_3994731, NC_011144_1_3286702_3287532